One subsystem of KBase model GCF_002215215.1, a genome-scale metabolic model of Granulosicoccus antarcticus IMCC3135: 13 reactions and 10 genes.
The model file names no subsystems; reactions are grouped by the subsystem or pathway that their identifiers have in BiGG, VMH, KEGG or MetaCyc, so a group may be only a fragment of its pathway.

1. dimethyallyl diphosphate:NADP+ oxidoreductase, EC 1.17.1.2
   NADPH + H+ + 1-Hydroxy-2-methyl-2-butenyl 4-diphosphate => H2O + NADP + DMAPP  (cytosol)
   Genes: IMCC3135_RS01600

2. Isopentenyl-diphosphate delta3-delta2-isomerase, EC 5.3.3.2
   Isopentenyldiphosphate <=> DMAPP  (cytosol)
   Genes: IMCC3135_RS09315 and IMCC3135_RS12150

3. Dimethylallyl-diphosphate:isopentenyl-diphosphate, EC 2.5.1.1
   Isopentenyldiphosphate + DMAPP => PPi + H+ + Geranyldiphosphate  (cytosol)
   Genes: IMCC3135_RS01665 and IMCC3135_RS29740

4. Geranyl-diphosphate:isopentenyl-diphosphate geranyltrans-transferase, EC 2.5.1.10
   Isopentenyldiphosphate + Geranyldiphosphate => PPi + H+ + Farnesyldiphosphate  (cytosol)
   Genes: IMCC3135_RS01665 and IMCC3135_RS29740

5. trans,trans-Farnesyl-diphosphate:isopentenyl-diphosphate farnesyltranstransferase, EC 2.5.1.29
   Isopentenyldiphosphate + Farnesyldiphosphate => PPi + H+ + Geranylgeranyl diphosphate  (cytosol)
   Genes: IMCC3135_RS01665

6. Undecaprenyl diphosphate synthase, EC 2.5.1.31
   8 Isopentenyldiphosphate + Farnesyldiphosphate <=> 8 PPi + 8 H+ + Bactoprenyl diphosphate  (cytosol)
   Genes: IMCC3135_RS25220

7. 1-Deoxy-D-xylulose-5-phosphate isomeroreductase, EC 1.1.1.267
   NADP + 2-C-methyl-D-erythritol4-phosphate <=> NADPH + H+ + 1-deoxy-D-xylulose5-phosphate  (cytosol)
   Genes: IMCC3135_RS25210

8. 1-hydroxy-2-methyl-2-(E)-butenyl 4-diphosphate reductase (dmpp), EC 1.17.1.2
   NADH + H+ + 1-Hydroxy-2-methyl-2-butenyl 4-diphosphate => H2O + NAD + DMAPP  (cytosol)
   Genes: IMCC3135_RS01600

9. isopentenyl-diphosphate:NAD+ oxidoreductase, EC 1.17.1.2
   NADH + H+ + 1-Hydroxy-2-methyl-2-butenyl 4-diphosphate => H2O + NAD + Isopentenyldiphosphate  (cytosol)
   Genes: IMCC3135_RS01600

10. CTP: 2-C-Methyl-D-erythritol 4-phosphate cytidylyltransferase, EC 2.7.7.60
   CTP + 2-C-methyl-D-erythritol4-phosphate <=> PPi + 4--cytidine5-diphospho-2-C-methyl-D-erythritol  (cytosol)
   Genes: IMCC3135_RS23490

11. ATP:4-(Cytidine 5'-diphospho)-2-C-methyl-D-erythritol 2-phosphotransferase, EC 2.7.1.148
   ATP + 4--cytidine5-diphospho-2-C-methyl-D-erythritol <=> ADP + H+ + 2-phospho-4--cytidine5-diphospho-2-C-methyl-D-erythritol  (cytosol)
   Genes: IMCC3135_RS10520

12. 2-Phospho-4-(cytidine 5'-diphospho)-2-C-methyl-D-erythritol CMP-lyase (cyclizing), EC 4.6.1.12
   2-phospho-4--cytidine5-diphospho-2-C-methyl-D-erythritol <=> CMP + 2-C-methyl-D-erythritol2-4-cyclodiphosphate  (cytosol)
   Genes: IMCC3135_RS23485

13. isopentenyl-diphosphate:NAD(P)+ oxidoreductase, EC 1.17.1.2
   NADPH + H+ + 1-Hydroxy-2-methyl-2-butenyl 4-diphosphate => H2O + NADP + Isopentenyldiphosphate  (cytosol)
   Genes: IMCC3135_RS01600

Genes: IMCC3135_RS01600, IMCC3135_RS01665, IMCC3135_RS25210, IMCC3135_RS09315, IMCC3135_RS12150, IMCC3135_RS23485, IMCC3135_RS10520, IMCC3135_RS23490, IMCC3135_RS29740, IMCC3135_RS25220

Subsystem: Terpenoid backbone biosynthesis